46506.2062 (emmamglass/PATHGENN): Glycerophospholipid metabolism
Organism: Bacteroides stercoris
17 reactions and 21 genes.
The model file names no subsystems; reactions are grouped by the subsystem or pathway that their identifiers have in BiGG, VMH, KEGG or MetaCyc, so a group may be only a fragment of its pathway.
Identifiers like aym:YM304_37040 are KEGG genes, often of other species, which seem to stand in for this genome's matching genes.

1. L-2-Lysophosphatidylethanolamine aldehydohydrolase (rxn02450_c), EC 3.1.1.5
   L-1-Lysophosphatidylethanolamine + H2O <=> Carboxylic acid + H+ + Glycerophosphoethanolamine  (cytosol)
   Genes: aym:YM304_37040 or dal:Dalk_2094

2. 1-Acyl-sn-glycero-3-phosphoethanolamine aldehydohydrolase (rxn06375_c), EC 3.1.1.5
   L-2-Lysophosphatidylethanolamine + H2O <=> Carboxylic acid + H+ + Glycerophosphoethanolamine  (cytosol)
   Genes: aym:YM304_37040 or dal:Dalk_2094

3. 2-Lysophosphatidylcholine Acylhydrolase (rxn15666_c), EC 3.1.1.5
   2-Lysolecithin + H2O <=> Carboxylic acid + H+ + Glycerophosphocholine  (cytosol)
   Genes: aym:YM304_37040 or dal:Dalk_2094

4. Sn-Glycero-3-Phosphocholine Glycerophosphohydrolase (rxn33398_c), EC 3.1.4.2, 3.1.4.46
   Glycerophosphocholine + H2O => Choline + H+ + Glycerol-3-phosphate  (cytosol)
   Genes: plp:Ple7327_1998 or euz:DVS28_a5011 or bun:Bun01g_29240 or buy:D8S85_10430 or bvs:BARVI_09290

5. 1.1.1.8-RXN (rxn37873_c), EC 1.1.1.94
   Glycerol-3-phosphate + NAD <=> NADH + H+ + Glycerone-phosphate  (cytosol)
   Genes: bun:Bun01g_37950

6. Glycerol-3-Phosphate Dehydrogenase (Nad(P)+)-(Nadp) (rxn31786_c), EC 1.1.1.94
   NADP + Glycerol-3-phosphate <=> NADPH + H+ + Glycerone-phosphate  (cytosol)
   Genes: bun:Bun01g_37950

7. RXN-6841 (rxn28327_c), EC 1.1.5.3, 1.1.99.5
   FAD + Glycerol-3-phosphate <=> FADH2 + Glycerone-phosphate  (cytosol)
   Genes: bvs:BARVI_09310 or bvs:BARVI_09305 or bvs:BARVI_09300

8. CDPdiacylglycerol:sn-glycerol-3-phosphate 3-phosphatidyltransferase (rxn06045_c), EC 2.7.8.5
   CDP-diacylglycerol + Glycerol-3-phosphate <=> CMP + H+ + Phosphatidylglycerophosphate  (cytosol)
   Genes: bun:Bun01g_21020

9. Phosphatidylglycerophosphate phosphohydrolase (rxn06080_c), EC 3.1.3.27
   Phosphatidylglycerophosphate + H2O <=> Phosphate + Phosphatidylglycerol  (cytosol)
   Genes: pit:PIN17_A0288 or bun:Bun01g_21000

10. cardiolipin synthase (rxn07267_c), EC 2.7.8.-
   2 Phosphatidylglycerol <=> Glycerol + Cardiolipin  (cytosol)
   Genes: xph:XppCFBP6546_13635 or abas:ACPOL_6827 or bun:Bun01g_15220 or bun:Bun01g_37500

11. 2-Acyl-sn-glycero-3-phosphocholine acylhydrolase (rxn15365_c), EC 3.1.1.5
   3-Lysolecithin + H2O <=> Fatty acid + H+ + Glycerophosphocholine  (cytosol)
   Genes: aym:YM304_37040 or dal:Dalk_2094

12. Glycerophosphodiester phosphodiesterase (Glycerophosphoethanolamine) (rxn29959_c), EC 3.1.4.2, 3.1.4.46
   Glycerophosphoethanolamine + H2O => Aminoethanol + H+ + Glycerol-3-phosphate  (cytosol)
   Genes: plp:Ple7327_1998 or euz:DVS28_a5011 or bun:Bun01g_29240 or buy:D8S85_10430 or bvs:BARVI_09290

13. Phsophatidyl-L-serine carboxy-lyase (rxn06090_c), EC 4.1.1.65
   ps_BS + H+ <=> Phosphatidylethanolamine + CO2  (cytosol)
   Genes: bun:Bun01g_14940

14. S-Adenosyl-L-methionine:phosphatidylethanolamine N-methyltransferase (rxn06091_c), EC 2.1.1.17
   S-Adenosyl-L-methionine + Phosphatidylethanolamine <=> Phosphatidyl-N-methylethanolamine + S-Adenosyl-homocysteine + H+  (cytosol)
   Genes: mesp:C1M53_08575

15. S-Adenosyl-L-Methionine:Phosphatidyl-N-Dimethylethanolamine N-Methyltransferase (rxn32753_c), EC 2.1.1.71
   Phosphatidyl-N-dimethylethanolamine + S-Adenosyl-L-methionine <=> Lecithin + S-Adenosyl-homocysteine + H+  (cytosol)
   Genes: mesp:C1M53_08575

16. Phosphatidyl-N-Methylethanolamine N-Methyltransferase (rxn33063_c), EC 2.1.1.71
   S-Adenosyl-L-methionine + Phosphatidyl-N-methylethanolamine <=> S-Adenosyl-homocysteine + H+ + Phosphatidyl-N-dimethylethanolamine  (cytosol)
   Genes: mesp:C1M53_08575

17. CTP:phosphatidate cytidyltransferase (rxn06043_c), EC 2.7.7.41
   CTP + 1,2-diacyl-sn-glycerol 3-phosphate <=> PPi + CDP-diacylglycerol  (cytosol)
   Genes: bhl:Bache_1256